iJO1366 (benit005/ADI_pathway): Folate Metabolism
Organism: Escherichia coli str. K-12 substr. MG1655
9 reactions and 10 genes.
The model file names no subsystems; reactions are grouped by the subsystem or pathway that their identifiers have in BiGG, VMH, KEGG or MetaCyc, so a group may be only a fragment of its pathway.

1. Glycolaldehyde dehydrogenase (GCALDD), EC 1.2.1.21
   Glycolaldehyde + H2O + NAD+ → Glycolate + 2 H+ + NADH  (cytosol)
   Genes: aldA

2. Aminomethyltransferase (FOMETRi), EC 2.1.2.10
   5-Formyltetrahydrofolate + H+ → H2O + 5,10-Methenyltetrahydrofolate  (cytosol)
   Genes: fau

3. Methenyltetrahydrofolate cyclohydrolase (MTHFC), EC 3.5.4.9, 1.5.1.15
   H2O + 5,10-Methenyltetrahydrofolate ⇌ 10-Formyltetrahydrofolate + H+  (cytosol)
   Genes: folD

4. Formyltetrahydrofolate deformylase (FTHFD), EC 3.5.1.10
   10-Formyltetrahydrofolate + H2O → Formate + H+ + 5,6,7,8-Tetrahydrofolate  (cytosol)
   Genes: purU

5. Formate-tetrahydrofolate ligase (FTHFLi), EC 6.3.4.3
   ATP + Formate + 5,6,7,8-Tetrahydrofolate → 10-Formyltetrahydrofolate + ADP + Phosphate  (cytosol)

6. Glycine Cleavage System (GLYCL), EC 1.4.4.2, 1.8.1.4, 2.1.2.10
   Glycine + NAD+ + 5,6,7,8-Tetrahydrofolate → CO2 + 5,10-Methylenetetrahydrofolate + NADH + Ammonium  (cytosol)
   Genes: gcvH and gcvP and gcvT and lpd

7. Methylenetetrahydrofolate dehydrogenase (NADP) (MTHFD), EC 1.5.1.5
   5,10-Methylenetetrahydrofolate + NADP+ ⇌ 5,10-Methenyltetrahydrofolate + NADPH  (cytosol)
   Genes: folD

8. Tetrahydrofolate aminomethyltransferase (THFAT), EC 2.1.2.10
   H2O + 5,10-Methenyltetrahydrofolate → 5-Formyltetrahydrofolate + H+  (cytosol)
   Genes: glyA

9. 5,10-methylenetetrahydrofolate reductase (NADH) (MTHFR2), EC 1.5.1.20
   2 H+ + 5,10-Methylenetetrahydrofolate + NADH → 5-Methyltetrahydrofolate + NAD+  (cytosol)
   Genes: metF

Genes: fau, purU, aldA, gcvH, gcvP, gcvT, lpd, folD, metF, glyA